# Fatty acid metabolism - Roseburia intestinalis XB6B4
KEGG pathway rix01212
Organism: Roseburia intestinalis XB6B4 (Prokaryotes > Bacteria > Clostridia > Roseburia)
The steps and any description are KEGG's general ones. This genome's genes are matched to them by orthology.
Class: Pathway map

Fatty acid biosynthesis, initiation (module M00082, partly present)
Step 1: Acetyl-CoA => Malonyl-CoA. Reaction R00742. No gene is listed for this step.
Step 2: Malonyl-CoA => Malonyl-[acyl-carrier protein]. Malonyl-CoA + Acyl-carrier protein <=> CoA + Malonyl-[acyl-carrier protein] (R01626, EC 2.3.1.39). Catalysed by [acyl-carrier-protein] S-malonyltransferase: RO1_41800.
Step 3: From the substrate of step 1: Acetyl-CoA => Acetyl-[acyl-carrier protein]. Reaction R01624. No gene is listed for this step.
Step 4: Acetyl-[acyl-carrier protein] + Malonyl-[acyl-carrier protein] => Acetoacetyl-[acp]. Acetyl-[acyl-carrier protein] + Malonyl-[acyl-carrier protein] <=> Acetoacetyl-[acp] + CO2 + Acyl-carrier protein (R04355, EC 2.3.1.179). Catalysed by 3-oxoacyl-[acyl-carrier-protein] synthase II: RO1_41820.
  Alternative to steps 3-4: Acetyl-CoA + Malonyl-[acyl-carrier protein] => Acetoacetyl-[acp]. Acetyl-CoA + Malonyl-[acyl-carrier protein] <=> Acetoacetyl-[acp] + CoA + CO2 (R10707, EC 2.3.1.180). Catalysed by 3-oxoacyl-[acyl-carrier-protein] synthase III: RO1_41850.

Further reactions
  Acetoacetyl-[acp] => (3R)-3-Hydroxybutanoyl-[acyl-carrier protein]. (3R)-3-Hydroxybutanoyl-[acyl-carrier protein] + NADP+ <=> Acetoacetyl-[acp] + NADPH + H+ (R04533, EC 1.1.1.100). Catalysed by 3-oxoacyl-[acyl-carrier protein] reductase: RO1_02470, RO1_41810.
  But-2-enoyl-[acyl-carrier protein] => Butyryl-[acp]. Butyryl-[acp] + NAD+ <=> But-2-enoyl-[acyl-carrier protein] + NADH + H+ (R04429, EC 1.3.1.9). Catalysed by enoyl-[acyl-carrier protein] reductase II: RO1_41790.
  Butyryl-[acp] + Malonyl-[acyl-carrier protein] => 3-Oxohexanoyl-[acp]. Butyryl-[acp] + Malonyl-[acyl-carrier protein] <=> 3-Oxohexanoyl-[acp] + CO2 + Acyl-carrier protein (R04952, EC 2.3.1.179). Catalysed by 3-oxoacyl-[acyl-carrier-protein] synthase II: RO1_41820.
  3-Oxohexanoyl-[acp] => (3R)-3-Hydroxyhexanoyl-[acyl-carrier protein]. (3R)-3-Hydroxyhexanoyl-[acyl-carrier protein] + NADP+ <=> 3-Oxohexanoyl-[acp] + NADPH + H+ (R04953, EC 1.1.1.100). Catalysed by 3-oxoacyl-[acyl-carrier protein] reductase: RO1_02470, RO1_41810.
  trans-Hex-2-enoyl-[acp] => Hexanoyl-[acp]. Hexanoyl-[acp] + NAD+ <=> trans-Hex-2-enoyl-[acp] + NADH + H+ (R04955, EC 1.3.1.9). Catalysed by enoyl-[acyl-carrier protein] reductase II: RO1_41790.
  Hexanoyl-[acp] + Malonyl-[acyl-carrier protein] => 3-Oxooctanoyl-[acp]. Hexanoyl-[acp] + Malonyl-[acyl-carrier protein] <=> 3-Oxooctanoyl-[acp] + CO2 + Acyl-carrier protein (R04957, EC 2.3.1.179). Catalysed by 3-oxoacyl-[acyl-carrier-protein] synthase II: RO1_41820.
  3-Oxooctanoyl-[acp] => (3R)-3-Hydroxyoctanoyl-[acyl-carrier protein]. (3R)-3-Hydroxyoctanoyl-[acyl-carrier protein] + NADP+ <=> 3-Oxooctanoyl-[acp] + NADPH + H+ (R04536, EC 1.1.1.100). Catalysed by 3-oxoacyl-[acyl-carrier protein] reductase: RO1_02470, RO1_41810.
  trans-Oct-2-enoyl-[acp] => Octanoyl-[acp]. Octanoyl-[acp] + NAD+ <=> trans-Oct-2-enoyl-[acp] + NADH + H+ (R04958, EC 1.3.1.9). Catalysed by enoyl-[acyl-carrier protein] reductase II: RO1_41790.
  Octanoyl-[acp] + Malonyl-[acyl-carrier protein] => 3-Oxodecanoyl-[acp]. Octanoyl-[acp] + Malonyl-[acyl-carrier protein] <=> 3-Oxodecanoyl-[acp] + CO2 + Acyl-carrier protein (R04960, EC 2.3.1.179). Catalysed by 3-oxoacyl-[acyl-carrier-protein] synthase II: RO1_41820.
  3-Oxodecanoyl-[acp] => (3R)-3-Hydroxydecanoyl-[acyl-carrier protein]. (3R)-3-Hydroxydecanoyl-[acyl-carrier protein] + NADP+ <=> 3-Oxodecanoyl-[acp] + NADPH (R04534, EC 1.1.1.100). Catalysed by 3-oxoacyl-[acyl-carrier protein] reductase: RO1_02470, RO1_41810.
  trans-Dec-2-enoyl-[acp] => Decanoyl-[acp]. Decanoyl-[acp] + NAD+ <=> trans-Dec-2-enoyl-[acp] + NADH + H+ (R04961, EC 1.3.1.9). Catalysed by enoyl-[acyl-carrier protein] reductase II: RO1_41790.
  Decanoyl-[acp] + Malonyl-[acyl-carrier protein] => 3-Oxododecanoyl-[acp]. Decanoyl-[acp] + Malonyl-[acyl-carrier protein] <=> 3-Oxododecanoyl-[acp] + CO2 + Acyl-carrier protein (R04963, EC 2.3.1.179). Catalysed by 3-oxoacyl-[acyl-carrier-protein] synthase II: RO1_41820.
  3-Oxododecanoyl-[acp] => (3R)-3-Hydroxydodecanoyl-[acyl-carrier protein]. (3R)-3-Hydroxydodecanoyl-[acyl-carrier protein] + NADP+ <=> 3-Oxododecanoyl-[acp] + NADPH + H+ (R04964, EC 1.1.1.100). Catalysed by 3-oxoacyl-[acyl-carrier protein] reductase: RO1_02470, RO1_41810.
  trans-Dodec-2-enoyl-[acp] => Dodecanoyl-[acyl-carrier protein]. Dodecanoyl-[acyl-carrier protein] + NAD+ <=> trans-Dodec-2-enoyl-[acp] + NADH + H+ (R04724, EC 1.3.1.9). Catalysed by enoyl-[acyl-carrier protein] reductase II: RO1_41790.
  Dodecanoyl-[acyl-carrier protein] + Malonyl-[acyl-carrier protein] => 3-Oxotetradecanoyl-[acp]. Dodecanoyl-[acyl-carrier protein] + Malonyl-[acyl-carrier protein] <=> 3-Oxotetradecanoyl-[acp] + CO2 + Acyl-carrier protein (R04726, EC 2.3.1.179). Catalysed by 3-oxoacyl-[acyl-carrier-protein] synthase II: RO1_41820.
  3-Oxotetradecanoyl-[acp] => (3R)-3-Hydroxytetradecanoyl-[acyl-carrier protein]. (3R)-3-Hydroxytetradecanoyl-[acyl-carrier protein] + NADP+ <=> 3-Oxotetradecanoyl-[acp] + NADPH + H+ (R04566, EC 1.1.1.100). Catalysed by 3-oxoacyl-[acyl-carrier protein] reductase: RO1_02470, RO1_41810.
  trans-Tetradec-2-enoyl-[acp] => Tetradecanoyl-[acp]. Tetradecanoyl-[acp] + NAD+ <=> trans-Tetradec-2-enoyl-[acp] + NADH + H+ (R04966, EC 1.3.1.9). Catalysed by enoyl-[acyl-carrier protein] reductase II: RO1_41790.
  Tetradecanoyl-[acp] + Malonyl-[acyl-carrier protein] => 3-Oxohexadecanoyl-[acp]. Tetradecanoyl-[acp] + Malonyl-[acyl-carrier protein] <=> 3-Oxohexadecanoyl-[acp] + CO2 + Acyl-carrier protein (R04968, EC 2.3.1.179). Catalysed by 3-oxoacyl-[acyl-carrier-protein] synthase II: RO1_41820.
  3-Oxohexadecanoyl-[acp] => (3R)-3-Hydroxypalmitoyl-[acyl-carrier protein]. (3R)-3-Hydroxypalmitoyl-[acyl-carrier protein] + NADP+ <=> 3-Oxohexadecanoyl-[acp] + NADPH + H+ (R04543, EC 1.1.1.100). Catalysed by 3-oxoacyl-[acyl-carrier protein] reductase: RO1_02470, RO1_41810.
  trans-Hexadec-2-enoyl-[acp] => Hexadecanoyl-[acp]. Hexadecanoyl-[acp] + NAD+ <=> trans-Hexadec-2-enoyl-[acp] + NADH + H+ (R04969, EC 1.3.1.9). Catalysed by enoyl-[acyl-carrier protein] reductase II: RO1_41790.
  Hexanoyl-CoA => trans-Hex-2-enoyl-CoA. Hexanoyl-CoA + FAD <=> trans-Hex-2-enoyl-CoA + FADH2 (R04751, EC 1.3.8.1). Catalysed by butyryl-CoA dehydrogenase: RO1_16590.
  Butanoyl-CoA <=> Crotonoyl-CoA. Butanoyl-CoA + FAD <=> FADH2 + Crotonoyl-CoA (R01175, EC 1.3.8.1). Catalysed by butyryl-CoA dehydrogenase: RO1_16590.
  Hexadecanoyl-[acp] => 3-Oxostearoyl-[acp]. Hexadecanoyl-[acp] + Malonyl-[acyl-carrier protein] <=> 3-Oxostearoyl-[acp] + Acyl-carrier protein + CO2 (R07762, EC 2.3.1.179). Catalysed by 3-oxoacyl-[acyl-carrier-protein] synthase II: RO1_41820.
  3-Oxostearoyl-[acp] => (3R)-3-Hydroxyoctadecanoyl-[acyl-carrier protein]. 3-Oxostearoyl-[acp] + NADPH + H+ <=> (3R)-3-Hydroxyoctadecanoyl-[acyl-carrier protein] + NADP+ (R07763, EC 1.1.1.100). Catalysed by 3-oxoacyl-[acyl-carrier protein] reductase: RO1_02470, RO1_41810.
  (2E)-Octadecenoyl-[acp] => Octadecanoyl-[acyl-carrier protein]. (2E)-Octadecenoyl-[acp] + NADH + H+ <=> Octadecanoyl-[acyl-carrier protein] + NAD+ (R07765, EC 1.3.1.9). Catalysed by enoyl-[acyl-carrier protein] reductase II: RO1_41790.
